Folate Metabolism in an organism or community that the file does not name
Subsystem of target_model_Cluster04_nrps (kaist-sbml/gem), a genome-scale metabolic model of an organism or community that the file does not name. It holds 8 reactions and 35 genes.

reaction | equation | compartment | EC | gene rule | PMID
GCALDD: Glycolaldehyde dehydrogenase | Nicotinamide adenine dinucleotide + Glycolaldehyde + H2O -> 2 H+ + Glycolate + Nicotinamide adenine dinucleotide - reduced | cytoplasm | 1.2.1.21 | SAP1_RS17825 or SAP1_RS33980 or SAP1_RS06455 or SAP1_RS13545 or SAP1_RS13635 or SAP1_RS27635 or SAP1_RS35785 or SAP1_RS30250 or SAP1_RS04430 or SAP1_RS24095 or SAP1_RS17380 or SAP1_RS08625 or SAP1_RS19705 or SAP1_RS36740 or SAP1_RS13490 or SAP1_RS34645 or SAP1_RS36865 or SAP1_RS25945 or SAP1_RS36965 | -
FOMETRi: Aminomethyltransferase | 5-Formyltetrahydrofolate + H+ -> 5,10-Methenyltetrahydrofolate + H2O | cytoplasm | 2.1.2.10 | SAP1_RS19040 | -
MTHFC: methenyltetrahydrofolate cyclohydrolase | 5,10-Methenyltetrahydrofolate + H2O <-> H+ + 10-Formyltetrahydrofolate | cytoplasm | 1.5.1.15, 3.5.4.9 | SAP1_RS17865 or SAP1_RS03225 | -
FTHFD: formyltetrahydrofolate deformylase | H2O + 10-Formyltetrahydrofolate -> Formate + 5,6,7,8-Tetrahydrofolate + H+ | cytoplasm | 3.5.1.10 | SAP1_RS19950 | -
GLYCL: Glycine Cleavage System | Nicotinamide adenine dinucleotide + Glycine + 5,6,7,8-Tetrahydrofolate -> Nicotinamide adenine dinucleotide - reduced + CO2 + 5,10-Methylenetetrahydrofolate + Ammonium | cytoplasm | 1.4.4.2, 1.8.1.4, 2.1.2.10 | (SAP1_RS03860 and SAP1_RS37835 and SAP1_RS35995 and SAP1_RS14490 and SAP1_RS14485) or SAP1_RS17345 or SAP1_RS31110 or SAP1_RS03860 or SAP1_RS11350 | -
MTHFD: methylenetetrahydrofolate dehydrogenase (NADP) | Nicotinamide adenine dinucleotide phosphate + 5,10-Methylenetetrahydrofolate <-> 5,10-Methenyltetrahydrofolate + Nicotinamide adenine dinucleotide phosphate - reduced | cytoplasm | 1.5.1.5 | SAP1_RS17865 or SAP1_RS03225 | -
THFAT: Tetrahydrofolate aminomethyltransferase | 5,10-Methenyltetrahydrofolate + H2O -> H+ + 5-Formyltetrahydrofolate | cytoplasm | 2.1.2.10 | SAP1_RS14495 or SAP1_RS17750 or SAP1_RS15155 or SAP1_RS14495 or SAP1_RS17750 or SAP1_RS15155 | -
MTHFR2: 5,10-methylenetetrahydrofolate reductase (NADH) | 2 H+ + Nicotinamide adenine dinucleotide - reduced + 5,10-Methylenetetrahydrofolate -> 5-Methyltetrahydrofolate + Nicotinamide adenine dinucleotide | cytoplasm | 1.5.1.20 | SAP1_RS31490 | -

Genes: SAP1_RS19040, SAP1_RS19950, SAP1_RS17825, SAP1_RS33980, SAP1_RS06455, SAP1_RS13545, SAP1_RS13635, SAP1_RS27635, SAP1_RS35785, SAP1_RS30250, SAP1_RS04430, SAP1_RS24095, SAP1_RS17380, SAP1_RS08625, SAP1_RS19705, SAP1_RS36740, SAP1_RS13490, SAP1_RS34645, SAP1_RS36865, SAP1_RS25945, SAP1_RS36965, SAP1_RS03860, SAP1_RS37835, SAP1_RS35995, SAP1_RS14490, SAP1_RS14485, SAP1_RS17345, SAP1_RS31110, SAP1_RS11350, SAP1_RS17865, SAP1_RS03225, SAP1_RS31490, SAP1_RS14495, SAP1_RS17750, SAP1_RS15155